Glutathione metabolism in Saccharomyces cerevisiae
Subsystem of Saccharomyces cerevisiae-M-839.6428285154482 (SandraCastilloPriego/CarveFungi), a genome-scale metabolic model of Saccharomyces cerevisiae. It holds 7 reactions and 8 genes.
The model file names no subsystems; reactions are grouped by the subsystem or pathway that their identifiers have in BiGG, VMH, KEGG or MetaCyc, so a group may be only a fragment of its pathway.

1. Isocitrate:NADP+ oxidoreductase (decarboxylating) (1.1.1.42)
   isocitric acid + NADP(3-) => 2-oxoglutarate + CO2 + NADPH(4-)  (mitochondrion)
   Genes: NP_010217.1
   KEGG R00267

2. glutathione:NADP+ oxidoreductase (1.8.1.7)
   oxidized glutathione + H+ + NADPH(4-) => 2 reduced glutathione + NADP(3-)  (mitochondrion)
   Genes: NP_015234.1
   KEGG R00115

3. glutathione:hydrogen-peroxide oxidoreductase (1.11.1.9)
   2 reduced glutathione + hydrogen peroxide => oxidized glutathione + 2 H2O  (cytosol)
   Genes: NP_012303.1 or NP_012899.3 or NP_009803.3
   KEGG R00274

4. L-cysteinylglycine dipeptidase (3.4.11.1|3.4.11.2|3.4.11.23|3.4.13.-), EC 3.4.13.18
   L-cysteinylglycine zwitterion + H2O <=> L-cysteine zwitterion + glycine zwitterion  (cytosol)
   KEGG R00899

5. L-glutamate:L-cysteine gamma-ligase (ADP-forming) (6.3.2.2)
   ATP(4-) + L-cysteine zwitterion + L-glutamate => ADP(3-) + L-gamma-glutamyl-L-cysteinate(1-) + H+ + phosphate  (cytosol)
   Genes: NP_012434.1
   KEGG R00894

6. gamma-L-glutamyl-L-cysteine:glycine ligase (ADP-forming) (6.3.2.3)
   ATP(4-) + L-gamma-glutamyl-L-cysteinate(1-) + glycine zwitterion => ADP(3-) + reduced glutathione + phosphate  (cytosol)
   Genes: NP_014593.1
   KEGG R00497

7. glutathione gamma-glutamylaminopeptidase (3.4.19.13)
   reduced glutathione + H2O => L-cysteinylglycine zwitterion + L-glutamate + H+  (cytosol)
   Genes: NP_013402.1
   KEGG R00494

Genes: NP_010217.1, NP_012303.1, NP_012899.3, NP_009803.3, NP_015234.1, NP_013402.1, NP_012434.1, NP_014593.1